Transport of unknown mechanism in an organism or community that the file does not name
Subsystem of SRR9222132.asm1 (Gibbons-Lab/2021_microbiome_course_data), a genome-scale metabolic model of an organism or community that the file does not name. It holds 6 reactions.
The model file names no subsystems; reactions are grouped by the subsystem or pathway that their identifiers have in BiGG, VMH, KEGG or MetaCyc, so a group may be only a fragment of its pathway.

- Acetamide [extracellular space] → Acetamide [cytosol]. Acetamide transport, extracellular, no gene assigned.
- Biotin [cytosol] ⇌ Biotin [extracellular space]. Release of biotin across the basolatral membrane, no gene assigned.
- 2,3-Dihydroxybenzoate [cytosol] + H+ [cytosol] → 2,3-dihydroxybenzoate [extracellular space]. DH23t, no gene assigned.
- 4,5-dihydroxy-2,3-pentanedione [cytosol] → 4,5-dihydroxy-2,3-pentanedione [extracellular space]. DHPt, no gene assigned.
- Isobutanol [cytosol] → Isobutanol [extracellular space]. IBTOLt, no gene assigned.
- (R)-Pantothenate [extracellular space] ⇌ (R)-Pantothenate [cytosol]. Transport of (R)-Pantothenate, no gene assigned.